ubiquinol-10 biosynthesis (prokaryotic) in an organism or community that the file does not name
Subsystem of output_orthofinder_from_HS (PaulineGHG/aucomana), a genome-scale metabolic model of an organism or community that the file does not name. It holds 3 reactions and 3 genes.

- all-trans-decaprenyl diphosphate + 4-Hydroxybenzoate → 4-hydroxy-3-decaprenylbenzoate + diphosphate in the cytosol. 4-hydroxybenzoate polyprenyl transferase, encoded by EC042_4409.
- 2-decaprenylphenol + dioxygen + NADPH + H+ → 3-(all-trans-decaprenyl)benzene-1,2-diol + H2O + NADP+ in the cytosol. 2-polyprenylphenol 6-hydroxylase, encoded by EC042_4215.
- S-adenosyl-L-methionine + 3-demethylubiquinol-10 → H+ + ubiquinol-10 + S-adenosyl-L-homocysteine in the cytosol. 3-demethylubiquinone-9 3-O-methyltransferase, encoded by EC042_2472.